Microbial metabolism in diverse environments - Sporomusa carbonis (part 1 of 2)
KEGG pathway scao01120
Organism: Sporomusa carbonis (Prokaryotes > Bacteria > other Bacillota > Sporomusa)
Genes are placed on KEGG's reference pathway by orthology. The organism may not use every step.
Class: Pathway map

Reductive acetyl-CoA pathway (Wood-Ljungdahl pathway) (module M00377, complete in this genome):
Step 1: CO2 <=> CO. CO + H2O + 2 Oxidized ferredoxin <=> CO2 + 2 Reduced ferredoxin + 2 H+ (R07157, EC 1.2.7.4). Catalysed by anaerobic carbon-monoxide dehydrogenase iron sulfur subunit: cooF (SCACP_37280); anaerobic carbon-monoxide dehydrogenase catalytic subunit: cooS2 (SCACP_07220), cooS1_1 (SCACP_07420), SCACP_12860, cooS1_2 (SCACP_37270), cooS1_3 (SCACP_40470).
Step 2: From the substrate of step 1: CO2 <=> Formate. Formate + NADP+ <=> CO2 + NADPH + H+ (R00134, EC 1.17.1.10). Catalysed by formate dehydrogenase (NADP+) alpha subunit: fdhF_2 (SCACP_22450). Alternatively: CO2 + Hydrogen <=> Formate (R12754, EC 1.17.98.5, 1.17.98.-). Catalysed by iron hydrogenase HydA2: hndD_2 (SCACP_13110).
Step 3: Formate + Tetrahydrofolate <=> 10-Formyltetrahydrofolate. Tetrahydrofolate + Formate + ATP <=> ADP + Orthophosphate + 10-Formyltetrahydrofolate (R00943, EC 6.3.4.3). Catalysed by formate--tetrahydrofolate ligase: fhs_1 (SCACP_01500), fhs_2 (SCACP_12840), fhs_3 (SCACP_36260).
Step 4: 10-Formyltetrahydrofolate <=> 5,10-Methenyltetrahydrofolate. 5,10-Methenyltetrahydrofolate + H2O <=> 10-Formyltetrahydrofolate + H+ (R01655, EC 3.5.4.9). Catalysed by methylenetetrahydrofolate dehydrogenase (NADP+) / methenyltetrahydrofolate cyclohydrolase: folD_2 (SCACP_12810).
Step 5: 5,10-Methenyltetrahydrofolate <=> 5,10-Methylenetetrahydrofolate. 5,10-Methylenetetrahydrofolate + NADP+ <=> 5,10-Methenyltetrahydrofolate + NADPH (R01220, EC 1.5.1.5). Catalysed by methylenetetrahydrofolate dehydrogenase (NADP+) / methenyltetrahydrofolate cyclohydrolase: folD_2.
Step 6: 5,10-Methylenetetrahydrofolate <=> 5-Methyltetrahydrofolate. 5-Methyltetrahydrofolate + NAD+ <=> 5,10-Methylenetetrahydrofolate + NADH + H+ (R07168, EC 1.5.1.54). Catalysed by methylenetetrahydrofolate reductase (NADH): yitJ (SCACP_12780), SCACP_12980.
Step 7: CO + 5-Methyltetrahydrofolate <=> Tetrahydrofolate + Acetyl-CoA. 5-Methyltetrahydrofolate + Co(I) corrinoid protein + H+ <=> Methyl-Co(III) corrinoid protein + Tetrahydrofolate (R02289, EC 2.1.1.258). Catalysed by 5-methyltetrahydrofolate corrinoid/iron sulfur protein methyltransferase: acsE_2 (SCACP_12920). Then: Acetyl-CoA + Co(I) corrinoid protein + H+ <=> CO + Methyl-Co(III) corrinoid protein + CoA (R08433, EC 2.3.1.169). Catalysed by acetyl-CoA synthase: SCACP_12870, SCACP_36540. Alternatively: Tetrahydrofolate + Acetyl-CoA <=> 5-Methyltetrahydrofolate + CoA + CO (R10243, EC 2.1.1.258, 2.3.1.169). Catalysed by acetyl-CoA decarbonylase/synthase, CODH/ACS complex subunit delta: acsD (SCACP_12910); acetyl-CoA decarbonylase/synthase, CODH/ACS complex subunit gamma: acsC (SCACP_12880); acetyl-CoA synthase: SCACP_12870, SCACP_36540; 5-methyltetrahydrofolate corrinoid/iron sulfur protein methyltransferase: acsE_2.

Pentose phosphate pathway, non-oxidative phase, fructose-6P => ribose-5P (module M00007, complete in this genome):
Step 1: D-Fructose 6-phosphate + D-Glyceraldehyde 3-phosphate <=> D-Erythrose 4-phosphate + D-Xylulose 5-phosphate (R01067, EC 2.2.1.1). Catalysed by transketolase: aptB (SCACP_31100), aptA (SCACP_31110).
Step 2: D-Erythrose 4-phosphate + D-Fructose 6-phosphate <=> Sedoheptulose 7-phosphate + D-Glyceraldehyde 3-phosphate. Sedoheptulose 7-phosphate + D-Glyceraldehyde 3-phosphate <=> D-Erythrose 4-phosphate + D-Fructose 6-phosphate (R08575, EC 2.2.1.2). Catalysed by transaldolase: tal (SCACP_03120).
Step 3: Sedoheptulose 7-phosphate + D-Glyceraldehyde 3-phosphate <=> D-Ribose 5-phosphate + D-Xylulose 5-phosphate (R01641, EC 2.2.1.1). Catalysed by transketolase: aptB, aptA.
Step 4: D-Xylulose 5-phosphate <=> D-Ribulose 5-phosphate. D-Ribulose 5-phosphate <=> D-Xylulose 5-phosphate (R01529, EC 5.1.3.1). Catalysed by ribulose-phosphate 3-epimerase: rpe (SCACP_17950).
Step 5: D-Ribulose 5-phosphate <=> D-Ribose 5-phosphate. D-Ribose 5-phosphate <=> D-Ribulose 5-phosphate (R01056, EC 5.3.1.6). Catalysed by ribose 5-phosphate isomerase B: ywlF (SCACP_33160).

Phosphate acetyltransferase-acetate kinase pathway, acetyl-CoA => acetate (module M00579, complete in this genome):
Step 1: Acetyl-CoA <=> Acetyl phosphate. Acetyl-CoA + Orthophosphate <=> CoA + Acetyl phosphate (R00230, EC 2.3.1.8). Catalysed by putative phosphotransacetylase: pduL_1 (SCACP_07730), pduL_2 (SCACP_17540).
Step 2: Acetyl phosphate <=> Acetate. ATP + Acetate <=> ADP + Acetyl phosphate (R00315, EC 2.7.2.1). Catalysed by acetate kinase: ackA (SCACP_15530).

Reductive pentose phosphate cycle (Calvin cycle) (module M00165, partly present):
Step 1: CO2 + D-Ribulose 1,5-bisphosphate <=> 3-Phospho-D-glycerate. Reaction R00024. No gene is listed for this step.
Step 2: 3-Phospho-D-glycerate <=> 3-Phospho-D-glyceroyl phosphate. ATP + 3-Phospho-D-glycerate <=> ADP + 3-Phospho-D-glyceroyl phosphate (R01512, EC 2.7.2.3). Catalysed by phosphoglycerate kinase: pgk (SCACP_30780).
Step 3: 3-Phospho-D-glyceroyl phosphate <=> D-Glyceraldehyde 3-phosphate. D-Glyceraldehyde 3-phosphate + Orthophosphate + NAD+ <=> 3-Phospho-D-glyceroyl phosphate + NADH + H+ (R01061, EC 1.2.1.12). Catalysed by glyceraldehyde 3-phosphate dehydrogenase (phosphorylating): gap (SCACP_30790).
Step 4: D-Glyceraldehyde 3-phosphate <=> Glycerone phosphate (R01015, EC 5.3.1.1). Catalysed by triosephosphate isomerase (TIM): tpiA (SCACP_30770).
Step 5: D-Glyceraldehyde 3-phosphate + Glycerone phosphate <=> D-Fructose 1,6-bisphosphate. D-Fructose 1,6-bisphosphate <=> Glycerone phosphate + D-Glyceraldehyde 3-phosphate (R01068, EC 4.1.2.13). Catalysed by fructose-bisphosphate aldolase, class II: kbaY (SCACP_20260), fba (SCACP_23440).
Step 6: D-Fructose 1,6-bisphosphate <=> D-Fructose 6-phosphate. D-Fructose 1,6-bisphosphate + H2O <=> D-Fructose 6-phosphate + Orthophosphate (R00762, EC 3.1.3.11). Catalysed by fructose-1,6-bisphosphatase II: glpX (SCACP_03130).
Step 7: D-Fructose 6-phosphate + D-Glyceraldehyde 3-phosphate <=> D-Erythrose 4-phosphate + D-Xylulose 5-phosphate. Reaction R01067 (aptB, aptA), as in step 1 of module M00007.
Step 8: D-Erythrose 4-phosphate + Glycerone phosphate <=> Sedoheptulose 1,7-bisphosphate. Sedoheptulose 1,7-bisphosphate <=> Glycerone phosphate + D-Erythrose 4-phosphate (R01829, EC 4.1.2.13). Catalysed by fructose-bisphosphate aldolase, class II: kbaY, fba.
Step 9: From the product of step 7: D-Erythrose 4-phosphate + D-Fructose 6-phosphate <=> Sedoheptulose 7-phosphate + D-Glyceraldehyde 3-phosphate. Reaction R08575 (tal), as in step 2 of module M00007.
Step 10: From the product of step 8: Sedoheptulose 1,7-bisphosphate <=> Sedoheptulose 7-phosphate. Reaction R01845. No gene is listed for this step.
Step 11: Sedoheptulose 7-phosphate + D-Glyceraldehyde 3-phosphate <=> D-Ribose 5-phosphate + D-Xylulose 5-phosphate. Reaction R01641 (aptB, aptA), as in step 3 of module M00007.
Step 12: D-Ribose 5-phosphate <=> D-Ribulose 5-phosphate. Reaction R01056 (ywlF), as in step 5 of module M00007.
Step 13: From the product of step 11: D-Xylulose 5-phosphate <=> D-Ribulose 5-phosphate. Reaction R01529 (rpe), as in step 4 of module M00007.
Step 14: D-Ribulose 5-phosphate <=> D-Ribulose 1,5-bisphosphate. Reaction R01523. No gene is listed for this step.

Pentose phosphate pathway (Pentose phosphate cycle) (module M00004, partly present):
Step 1: beta-D-Glucose 6-phosphate <=> D-Glucono-1,5-lactone 6-phosphate. Reaction R02736 or R10907. No gene is listed for this step.
Step 2: D-Glucono-1,5-lactone 6-phosphate <=> 6-Phospho-D-gluconate. Reaction R02035. No gene is listed for this step.
Step 3: 6-Phospho-D-gluconate <=> D-Ribulose 5-phosphate. Reaction R01528 or R10221. No gene is listed for this step.
Step 4: D-Ribulose 5-phosphate <=> D-Xylulose 5-phosphate. Reaction R01529 (rpe), as in step 4 of module M00007.
Step 5: From the product of step 3: D-Ribulose 5-phosphate <=> D-Ribose 5-phosphate. Reaction R01056 (ywlF), as in step 5 of module M00007.
Step 6: D-Ribose 5-phosphate + D-Xylulose 5-phosphate <=> Sedoheptulose 7-phosphate + D-Glyceraldehyde 3-phosphate. Reaction R01641 (aptB, aptA), as in step 3 of module M00007.
Step 7: Sedoheptulose 7-phosphate + D-Glyceraldehyde 3-phosphate <=> D-Erythrose 4-phosphate + D-Fructose 6-phosphate. Reaction R08575 (tal), as in step 2 of module M00007.
Step 8: D-Erythrose 4-phosphate + D-Xylulose 5-phosphate <=> D-Fructose 6-phosphate + D-Glyceraldehyde 3-phosphate. Reaction R01067 (aptB, aptA), as in step 1 of module M00007.
Step 9: D-Fructose 6-phosphate <=> alpha-D-Glucose 6-phosphate. alpha-D-Glucose 6-phosphate <=> D-Fructose 6-phosphate (R13199, EC 5.3.1.9). Catalysed by glucose-6-phosphate isomerase: pgi (SCACP_31790).
Step 10: alpha-D-Glucose 6-phosphate <=> beta-D-Glucose 6-phosphate (R02739, EC 5.3.1.9). Catalysed by glucose-6-phosphate isomerase: pgi.

Methanogenesis, methylamine/dimethylamine/trimethylamine => methane (module M00563, partly present):
Step 1: Methylamine <=> 2-(Methylthio)ethanesulfonate. Methylamine + Coenzyme M <=> Ammonia + 2-(Methylthio)ethanesulfonate (R09998, EC 2.1.1.247). Catalysed by [methyl-Co(III) methylamine-specific corrinoid protein]:coenzyme M methyltransferase: hemE_1 (SCACP_02000).
Step 2: New starting compound: Dimethylamine <=> 2-(Methylthio)ethanesulfonate. Dimethylamine + Coenzyme M <=> 2-(Methylthio)ethanesulfonate + Methylamine (R09999, EC 2.1.1.247). Catalysed by [methyl-Co(III) methylamine-specific corrinoid protein]:coenzyme M methyltransferase: hemE_1; dimethylamine corrinoid protein: glmS_3 (SCACP_23770).
Step 3: New starting compound: Trimethylamine <=> 2-(Methylthio)ethanesulfonate. Trimethylamine + Coenzyme M <=> 2-(Methylthio)ethanesulfonate + Dimethylamine (R09124, EC 2.1.1.247, 2.1.1.250). Catalysed by [methyl-Co(III) methylamine-specific corrinoid protein]:coenzyme M methyltransferase: hemE_1; trimethylamine---corrinoid protein Co-methyltransferase: mtgB_2 (SCACP_29620); trimethylamine corrinoid protein: metH_1 (SCACP_01870), metH_2 (SCACP_01890).
Step 4: 2-(Methylthio)ethanesulfonate + Coenzyme B <=> Methane + Coenzyme M 7-mercaptoheptanoylthreonine-phosphate heterodisulfide. Reaction R04541. No gene is listed for this step.
Step 5: Coenzyme M 7-mercaptoheptanoylthreonine-phosphate heterodisulfide <=> Coenzyme B. Coenzyme B + Coenzyme M + 2 Oxidized ferredoxin <=> Coenzyme M 7-mercaptoheptanoylthreonine-phosphate heterodisulfide + 2 Reduced ferredoxin + 2 H+ (R11931, EC 1.8.7.3). Catalysed by heterodisulfide reductase subunit A2: mnmC (SCACP_12950); heterodisulfide reductase subunit B2: sdhE_2 (SCACP_12940); heterodisulfide reductase subunit C2: SCACP_12930. Alternatively: Coenzyme B + Coenzyme M + 2 Coenzyme F420 + 2 Reduced ferredoxin + 2 H+ <=> Coenzyme M 7-mercaptoheptanoylthreonine-phosphate heterodisulfide + 2 Reduced coenzyme F420 + 2 Oxidized ferredoxin (R11928, EC 1.8.98.4). Catalysed by heterodisulfide reductase subunit A2: mnmC; heterodisulfide reductase subunit B2: sdhE_2; heterodisulfide reductase subunit C2: SCACP_12930. Alternatively: Coenzyme B + Coenzyme M + 2 Reduced ferredoxin + 2 H+ <=> Coenzyme M 7-mercaptoheptanoylthreonine-phosphate heterodisulfide + 2 Oxidized ferredoxin + 2 Hydrogen (R11943, EC 1.8.98.5). Catalysed by heterodisulfide reductase subunit A2: mnmC; heterodisulfide reductase subunit B2: sdhE_2; heterodisulfide reductase subunit C2: SCACP_12930. Alternatively: Coenzyme B + Coenzyme M + 2 Reduced ferredoxin + 2 CO2 + 2 H+ <=> Coenzyme M 7-mercaptoheptanoylthreonine-phosphate heterodisulfide + 2 Oxidized ferredoxin + 2 Formate (R11944, EC 1.8.98.6). Catalysed by heterodisulfide reductase subunit A2: mnmC; heterodisulfide reductase subunit B2: sdhE_2; heterodisulfide reductase subunit C2: SCACP_12930.

Semi-phosphorylative Entner-Doudoroff pathway, gluconate => glycerate-3P (module M00308, partly present):
Step 1: D-Gluconic acid <=> 2-Dehydro-3-deoxy-D-gluconate. Reaction R01538. No gene is listed for this step.
Step 2: 2-Dehydro-3-deoxy-D-gluconate <=> 2-Dehydro-3-deoxy-6-phospho-D-gluconate. ATP + 2-Dehydro-3-deoxy-D-gluconate <=> ADP + 2-Dehydro-3-deoxy-6-phospho-D-gluconate (R01541, EC 2.7.1.45). Catalysed by 2-dehydro-3-deoxygluconokinase: kdgK (SCACP_38250).
Step 3: 2-Dehydro-3-deoxy-6-phospho-D-gluconate <=> D-Glyceraldehyde 3-phosphate + Pyruvate (R05605, EC 4.1.2.14). Catalysed by 2-dehydro-3-deoxyphosphogluconate aldolase / (4S)-4-hydroxy-2-oxoglutarate aldolase: kdgA (SCACP_35230).
Step 4: D-Glyceraldehyde 3-phosphate <=> 3-Phospho-D-glyceroyl phosphate. Reaction R01061 (gap), as in step 3 of module M00165.
Step 5: 3-Phospho-D-glyceroyl phosphate <=> 3-Phospho-D-glycerate. Reaction R01512 (pgk), as in step 2 of module M00165.

Further reactions:
Acetyl-CoA <=> Malonyl-CoA. ATP + Acetyl-CoA + HCO3- <=> ADP + Orthophosphate + Malonyl-CoA (R00742, EC 6.4.1.2). Catalysed by acetyl-CoA carboxylase, biotin carboxylase subunit: accC_1 (SCACP_31010), accC_2 (SCACP_34880); acetyl-CoA carboxylase biotin carboxyl carrier protein: accB (SCACP_34910).
(S)-Methylmalonyl-CoA <=> (R)-Methylmalonyl-CoA. (R)-Methylmalonyl-CoA <=> (S)-Methylmalonyl-CoA (R02765, EC 5.1.99.1). Catalysed by methylmalonyl-CoA/ethylmalonyl-CoA epimerase: epi_2 (SCACP_06550), epi_3 (SCACP_13310).
(R)-Methylmalonyl-CoA <=> Succinyl-CoA (R00833, EC 5.4.99.2). Catalysed by methylmalonyl-CoA mutase, N-terminal domain: bhbA_1 (SCACP_06520), bhbA_2 (SCACP_13280); methylmalonyl-CoA mutase, C-terminal domain: scpA_1 (SCACP_06530), scpA_2 (SCACP_13290).
Succinate <=> Fumarate. Quinone + Succinate <=> Hydroquinone + Fumarate (R02164, EC 1.3.5.1). Catalysed by succinate dehydrogenase iron-sulfur subunit: sdhB_1 (SCACP_07480); succinate dehydrogenase cytochrome b subunit: sdhE_1 (SCACP_07470).
Fumarate <=> (S)-Malate. (S)-Malate <=> Fumarate + H2O (R01082, EC 4.2.1.2). Catalysed by fumarate hydratase subunit alpha: ttdA_1 (SCACP_07510), ttdA_2 (SCACP_11240); fumarate hydratase subunit beta: fumB_1 (SCACP_07500), fumB_2 (SCACP_11250).
4-Hydroxybutyryl-CoA <=> Crotonoyl-CoA. 4-Hydroxybutyryl-CoA <=> Crotonoyl-CoA + H2O (R10782, EC 4.2.1.120). Catalysed by 4-hydroxybutyryl-CoA dehydratase / vinylacetyl-CoA-Delta-isomerase: abfD_1 (SCACP_05070), abfD_2 (SCACP_33710), abfD_3 (SCACP_35580).
Acetoacetyl-CoA <=> Acetyl-CoA. 2 Acetyl-CoA <=> CoA + Acetoacetyl-CoA (R00238, EC 2.3.1.9). Catalysed by acetyl-CoA C-acetyltransferase: thlA_1 (SCACP_00250), thlA_2 (SCACP_00440), thlA_3 (SCACP_00630), thlA_4 (SCACP_05090), thlA_5 (SCACP_29660), thlA_6 (SCACP_35560).
2-Hydroxymuconate <=> gamma-Oxalocrotonate (R03966, EC 5.3.2.6). Catalysed by 4-oxalocrotonate tautomerase: SCACP_01520, SCACP_04970, ywhB (SCACP_17790).
2-Hydroxy-2,4-pentadienoate <=> 4-Hydroxy-2-oxopentanoate. 2-Hydroxy-2,4-pentadienoate + H2O <=> 4-Hydroxy-2-oxopentanoate (R02601, EC 4.2.1.80). Catalysed by 2-keto-4-pentenoate hydratase: xylJ (SCACP_39480).
4-Hydroxy-2-oxopentanoate <=> Pyruvate + Acetaldehyde. Acetaldehyde + Pyruvate <=> 4-Hydroxy-2-oxopentanoate (R00750, EC 4.1.3.39). Catalysed by 4-hydroxy 2-oxovalerate aldolase: SCACP_39460.
Acetaldehyde <=> Acetyl-CoA. Acetaldehyde + CoA + NAD+ <=> Acetyl-CoA + NADH + H+ (R00228, EC 1.2.1.10). Catalysed by acetaldehyde dehydrogenase: bphJ (SCACP_39470).
2-Hydroxy-5-methyl-cis,cis-muconate <=> 2-Oxo-5-methyl-cis-muconate (R05389, EC 5.3.2.6). Catalysed by 4-oxalocrotonate tautomerase: SCACP_01520, SCACP_04970, ywhB.
Acetyl-CoA <=> Pyruvate. 2 Reduced ferredoxin + Acetyl-CoA + CO2 + 2 H+ <=> 2 Oxidized ferredoxin + Pyruvate + CoA (R01196, EC 1.2.7.1, 1.2.7.11). Catalysed by pyruvate ferredoxin oxidoreductase alpha subunit: porA (SCACP_34090); pyruvate ferredoxin oxidoreductase beta subunit: SCACP_34080; pyruvate ferredoxin oxidoreductase delta subunit: SCACP_10020, napF_3 (SCACP_34100); pyruvate ferredoxin oxidoreductase gamma subunit: padE_2 (SCACP_34110); 2-oxoglutarate/2-oxoacid ferredoxin oxidoreductase subunit alpha: korA_1 (SCACP_06410), padG (SCACP_12670), korA_2 (SCACP_14840), korA_3 (SCACP_17520); 2-oxoglutarate/2-oxoacid ferredoxin oxidoreductase subunit beta: SCACP_06420, korB_1 (SCACP_12680), SCACP_14850, korB_2 (SCACP_17510); pyruvate-ferredoxin/flavodoxin oxidoreductase: SCACP_04870, SCACP_11940, SCACP_33690.
Acetyl-CoA <=> Pyruvate. Pyruvate + CoA + Oxidized flavodoxin <=> Acetyl-CoA + CO2 + Reduced flavodoxin (R10866, EC 1.2.8.1). Catalysed by pyruvate-ferredoxin/flavodoxin oxidoreductase: SCACP_04870, SCACP_11940, SCACP_33690.
Pyruvate <=> Phosphoenolpyruvate. ATP + Pyruvate + Orthophosphate <=> AMP + Phosphoenolpyruvate + Diphosphate (R00206, EC 2.7.9.1). Catalysed by pyruvate, orthophosphate dikinase: ppdK (SCACP_09490).
Pyruvate <=> Oxaloacetate. ATP + Pyruvate + HCO3- <=> ADP + Orthophosphate + Oxaloacetate (R00344, EC 6.4.1.1). Catalysed by pyruvate carboxylase: pycA_1 (SCACP_09960), pycA_2 (SCACP_22850).
Succinyl-CoA <=> 2-Oxoglutarate. 2 Reduced ferredoxin + Succinyl-CoA + CO2 + 2 H+ <=> 2 Oxidized ferredoxin + 2-Oxoglutarate + CoA (R01197, EC 1.2.7.11, 1.2.7.3). Catalysed by 2-oxoglutarate/2-oxoacid ferredoxin oxidoreductase subunit alpha: korA_1, padG, korA_2, korA_3; 2-oxoglutarate/2-oxoacid ferredoxin oxidoreductase subunit beta: SCACP_06420, korB_1, SCACP_14850, korB_2; 2-oxoglutarate ferredoxin oxidoreductase subunit delta: ndhI_1 (SCACP_12700), rsxB_3 (SCACP_14830), ndhI_2 (SCACP_17530); 2-oxoglutarate ferredoxin oxidoreductase subunit gamma: porC_1 (SCACP_06430), padE_1 (SCACP_14860), porC_3 (SCACP_17500).
(R)-3-Hydroxybutanoyl-CoA <=> Crotonoyl-CoA. (R)-3-Hydroxybutanoyl-CoA <=> Crotonoyl-CoA + H2O (R03027, EC 4.2.1.55). Catalysed by 3-hydroxybutyryl-CoA dehydratase: phaJ_1 (SCACP_00210), phaJ_2 (SCACP_00400), phaJ_3 (SCACP_00590), phaJ_4 (SCACP_35590).
(2S)-Ethylmalonyl-CoA <=> (2R)-Ethylmalonyl-CoA (R09979, EC 5.1.99.1). Catalysed by methylmalonyl-CoA/ethylmalonyl-CoA epimerase: epi_2, epi_3.
2-Oxoglutarate <=> L-Glutamate. L-Glutamate + NADP+ + H2O <=> 2-Oxoglutarate + Ammonia + NADPH + H+ (R00248, EC 1.4.1.13, 1.4.1.3, 1.4.1.4). Catalysed by glutamate dehydrogenase (NAD(P)+): gdhA (SCACP_06440); glutamate dehydrogenase (NADP+): gdh (SCACP_07200); glutamate synthase (NADPH) large chain: SCACP_41230; glutamate synthase (NADPH) small chain: gltD_1 (SCACP_02750), gltD_2 (SCACP_39160).
L-Glutamate <=> L-threo-3-Methylaspartate. L-threo-3-Methylaspartate <=> L-Glutamate (R00262, EC 5.4.99.1). Catalysed by methylaspartate mutase sigma subunit: glmS_2 (SCACP_11140); methylaspartate mutase epsilon subunit: glmE (SCACP_11160).
L-threo-3-Methylaspartate <=> Mesaconate. L-threo-3-Methylaspartate <=> Mesaconate + Ammonia (R03696, EC 4.3.1.2). Catalysed by methylaspartate ammonia-lyase: SCACP_11170.
Glycine <=> L-Serine. 5,10-Methylenetetrahydrofolate + Glycine + H2O <=> Tetrahydrofolate + L-Serine (R00945, EC 2.1.2.1). Catalysed by glycine hydroxymethyltransferase: glyA (SCACP_33140).
Hydroxypyruvate <=> D-Glycerate. D-Glycerate + NAD+ <=> Hydroxypyruvate + NADH + H+ (R01388, EC 1.1.1.26). Catalysed by glyoxylate reductase: ghrB (SCACP_22470).
D-Glycerate <=> 2-Phospho-D-glycerate. D-Glycerate + ATP <=> 2-Phospho-D-glycerate + ADP (R08572, EC 2.7.1.165). Catalysed by glycerate 2-kinase: glxK (SCACP_05530).
2-Phospho-D-glycerate <=> Phosphoenolpyruvate. 2-Phospho-D-glycerate <=> Phosphoenolpyruvate + H2O (R00658, EC 4.2.1.11). Catalysed by enolase 1/2/3: eno (SCACP_30750).
Phenylacetic acid <=> Phenylacetyl-CoA. ATP + Phenylacetic acid + CoA <=> AMP + Diphosphate + Phenylacetyl-CoA (R02539, EC 6.2.1.30). Catalysed by phenylacetate-CoA ligase: SCACP_01000, SCACP_28780, paaK (SCACP_39350).
(3S)-3-Hydroxyadipyl-CoA <=> 3-Oxoadipyl-CoA. (3S)-3-Hydroxyadipyl-CoA + NAD+ <=> 3-Oxoadipyl-CoA + NADH + H+ (R06941, EC 1.1.1.157). Catalysed by 3-hydroxybutyryl-CoA dehydrogenase: hbd_1 (SCACP_00200), hbd_2 (SCACP_00390), hbd_3 (SCACP_00580), hbd_4 (SCACP_04890), SCACP_05100, SCACP_35550.
CO2 <=> Formylmethanofuran. Formylmethanofuran + 2 Oxidized ferredoxin + H2O <=> Methanofuran + 2 Reduced ferredoxin + CO2 + 2 H+ (R03015, EC 1.2.7.12). Catalysed by formylmethanofuran dehydrogenase subunit E: SCACP_06230.
Acetate <=> Acetyl-CoA. ATP + Acetate + CoA <=> AMP + Diphosphate + Acetyl-CoA (R00235, EC 6.2.1.1). Catalysed by acetyl-CoA synthetase: acsA (SCACP_09770).
Acetyl-CoA <=> 5-Methyl-5,6,7,8-tetrahydromethanopterin. Acetyl-CoA + 5,6,7,8-Tetrahydromethanopterin <=> CoA + 5-Methyl-5,6,7,8-tetrahydromethanopterin + CO (R09096). Catalysed by acetyl-CoA decarbonylase/synthase, CODH/ACS complex subunit delta: acsD; acetyl-CoA decarbonylase/synthase, CODH/ACS complex subunit gamma: acsC.
Cadaverine <=> 5-Aminopentanal. Cadaverine + 2-Oxoglutarate <=> 5-Aminopentanal + L-Glutamate (R12214, EC 2.6.1.82). Catalysed by putrescine aminotransferase: patA (SCACP_18510).
(2R)-O-Phospho-3-sulfolactate <=> (2R)-3-Sulfolactate. (2R)-O-Phospho-3-sulfolactate + H2O <=> (2R)-3-Sulfolactate + Orthophosphate (R05789, EC 3.1.3.71). Catalysed by 2-phosphosulfolactate phosphatase: comB (SCACP_20440).
D-Glyceraldehyde <=> D-Glycerate. D-Glyceraldehyde + H2O + Oxidized ferredoxin <=> D-Glycerate + H+ + Reduced ferredoxin (R08571, EC 1.2.7.5). Catalysed by aldehyde:ferredoxin oxidoreductase: SCACP_23010, ydhV (SCACP_36400).
L-Aspartate <=> 4-Phospho-L-aspartate. ATP + L-Aspartate <=> ADP + 4-Phospho-L-aspartate (R00480, EC 2.7.2.4). Catalysed by aspartate kinase: SCACP_16780, lysC (SCACP_23360).
